One subsystem of 821.4651 (emmamglass/PATHGENN), a genome-scale metabolic model of Phocaeicola vulgatus: 17 reactions and 15 genes.
The model file names no subsystems; reactions are grouped by the subsystem or pathway that their identifiers have in BiGG, VMH, KEGG or MetaCyc, so a group may be only a fragment of its pathway.
Identifiers like lpil:LIP_0154 are KEGG genes, often of other species, which seem to stand in for this genome's matching genes.

- 5-Formyltetrahydrofolate + ATP → ADP + Phosphate + 5-10-Methenyltetrahydrofolate in the cytosol. 5-Formyltetrahydrofolate Cyclo-Ligase (EC 6.3.3.2), encoded by lpil:LIP_0154 or bvu:BVU_2623.
- N-Formyl-GAR + 2 H+ + Tetrahydrofolate ⇌ 5-10-Methenyltetrahydrofolate + GAR + H2O in the cytosol. N2-Formyl-N1-(5-phospho-D-ribosyl)glycinamide formyltransferase (EC 2.1.2.2), encoded by bvu:BVU_1052 or bvu:BVU_2768.
- H+ + 10-Formyltetrahydrofolate ⇌ H2O + 5-10-Methenyltetrahydrofolate in the cytosol. Methenyltetrahydrofolate Cyclohydrolase (EC 3.5.4.9), encoded by bvu:BVU_2215.
- NADPH + 5-10-Methenyltetrahydrofolate ⇌ NADP + 5-10-Methylenetetrahydrofolate in the cytosol. Methylenetetrahydrofolate Dehydrogenase (Nadp+) (EC 1.5.1.5), encoded by bvu:BVU_2215.
- NADH + H+ + 5-10-Methylenetetrahydrofolate ⇌ NAD + 5-Methyltetrahydrofolate in the cytosol. 5-Methyltetrahydrofolate:Nad+ Oxidoreductase (EC 1.5.1.20), encoded by bvu:BVU_3096 or bvu:BVU_1830.
- NADPH + H+ + 5-10-Methylenetetrahydrofolate ⇌ NADP + 5-Methyltetrahydrofolate in the cytosol. 5,10-methylenetetrahydrofolate reductase (FADH)-(NADP) (EC 1.5.1.20), encoded by bvu:BVU_3096 or bvu:BVU_1830.
- 2 H+ + 5-Formiminotetrahydrofolate ⇌ NH3 + 5-10-Methenyltetrahydrofolate in the cytosol. 5-Formiminotetrahydrofolate ammonia-lyase (cyclizing) (EC 4.3.1.4), encoded by acf:AciM339_1462.
- L-Glutamate + 5-Formyltetrahydrofolate → N-Formyl-L-glutamate + H+ + Tetrahydrofolate in the cytosol. 5-Formyltetrahydrofolate:L-glutamate N-formiminotransferase (EC 2.1.2.5), encoded by bvu:BVU_0334 or acf:AciM339_1462.
- Folate + 2 NADPH + 2 H+ ⇌ Tetrahydrofolate + 2 NADP in the cytosol. 5,6,7,8-Tetrahydrofolate:Nadp+ Oxidoreductase (EC 1.5.1.3), encoded by bvu:BVU_1949.
- NADP + Tetrahydrofolate ⇌ NADPH + H+ + Dihydrofolate in the cytosol. 5,6,7,8-tetrahydrofolate:NADP+ oxidoreductase (EC 1.5.1.3), encoded by bvu:BVU_1949.
- Dihydrofolate + NAD ⇌ NADH + H+ + Folate in the cytosol. Dihydrofolate:NAD+ oxidoreductase (EC 1.5.1.3), encoded by bvu:BVU_1949.
- 2 NAD + Tetrahydrofolate ⇌ 2 NADH + 2 H+ + Folate in the cytosol. 5,6,7,8-Tetrahydrofolate:NAD+ oxidoreductase (EC 1.5.1.3), encoded by bvu:BVU_1949.
- NADP + Dihydrofolate ⇌ NADPH + H+ + Folate in the cytosol. Dihydrofolate:NADP+ oxidoreductase (EC 1.5.1.3), encoded by bvu:BVU_1949.
- NADH + H+ + Dihydrofolate ⇌ NAD + Tetrahydrofolate in the cytosol. 5,6,7,8-Tetrahydrofolate:NAD+ oxidoreductase (EC 1.5.1.3), encoded by bvu:BVU_1949.
- L-Methionyl-tRNA + 10-Formyltetrahydrofolate ⇌ N-Formylmethionyl-tRNA + H+ + Tetrahydrofolate in the cytosol. 10-Formyltetrahydrofolate:L-methionyl-tRNA N-formyltransferase (EC 2.1.2.9), encoded by exm:U719_10860 or srb:P148_SR1C001G0826 or bvu:BVU_0054.
- ATP + Formate + Tetrahydrofolate ⇌ ADP + Phosphate + 10-Formyltetrahydrofolate in the cytosol. Formate--Tetrahydrofolate Ligase (EC 6.3.4.3), encoded by bvu:BVU_3016.
- H+ + 5-Formyltetrahydrofolate → H2O + 5-10-Methenyltetrahydrofolate in the cytosol. RXN-6321 (EC 2.1.2.10), encoded by bvu:BVU_3828.

Genes: bvu:BVU_1949, bvu:BVU_1052, bvu:BVU_2768, bvu:BVU_2215, exm:U719_10860, srb:P148_SR1C001G0826, bvu:BVU_0054, lpil:LIP_0154, bvu:BVU_2623, bvu:BVU_3016, bvu:BVU_3096, bvu:BVU_1830, bvu:BVU_0334, acf:AciM339_1462, bvu:BVU_3828

Subsystem: One carbon pool by folate